Cardiolipin Biosynthesis CL(i-13:0/15:0/i-16:0/i-21:0) (SMP0312004)

Organism: Mus musculus
Category: Metabolite Pathway / Metabolic

Description:
Cardiolipin (CL) is an important component of the inner mitochondrial membrane where it constitutes about 20% of the total lipid composition. It is essential for the optimal function of numerous enzymes that are involved in mitochondrial energy metabolism (Wikipedia). Cardiolipin biosynthesis occurs mainly in the mitochondria, but there also exists an alternative synthesis route for CDP-diacylglycerol that takes place in the endoplasmic reticulum. This second route may supplement this pathway. All membrane-localized enzymes are coloured dark green in the image. First, dihydroxyacetone phosphate (or glycerone phosphate) from glycolysis is used by the cytosolic enzyme glycerol-3-phosphate dehydrogenase [NAD(+)] to synthesize sn-glycerol 3-phosphate. Second, the mitochondrial outer membrane enzyme glycerol-3-phosphate acyltransferase esterifies an acyl-group to the sn-1 position of sn-glycerol 3-phosphate to form 1-acyl-sn-glycerol 3-phosphate (lysophosphatidic acid or LPA). Third, the enzyme 1-acyl-sn-glycerol-3-phosphate acyltransferase converts LPA into phosphatidic acid (PA or 1,2-diacyl-sn-glycerol 3-phosphate) by esterifying an acyl-group to the sn-2 position of the glycerol backbone. PA is then transferred to the inner mitochondrial membrane to continue cardiolipin synthesis. Fourth, magnesium-dependent phosphatidate cytidylyltransferase catalyzes the conversion of PA into CDP-diacylglycerol. Fifth, CDP-diacylglycerol--glycerol-3-phosphate 3-phosphatidyltransferase synthesizes phosphatidylglycerophosphate (PGP). Sixth, phosphatidylglycerophosphatase and protein-tyrosine phosphatase dephosphorylates PGP to form phosphatidylglycerol (PG). Last, cardiolipin synthase catalyzes the synthesis of cardiolipin by transferring a phosphatidyl group from a second CDP-diacylglycerol to PG. It requires a divalent metal cation cofactor.

References:
PMID 3027100, PMID 3755721, PMID 3015943, PMID 1721057, PMID 16682971, PMID 16141072